One subsystem of 60920.0 (lanl/friendlyNets), a genome-scale metabolic model of Sanguibacter keddieii: 12 reactions and 11 genes.
The model file names no subsystems; reactions are grouped by the subsystem or pathway that their identifiers have in BiGG, VMH, KEGG or MetaCyc, so a group may be only a fragment of its pathway.

reaction | equation | compartment | EC | gene rule | PMID
CoA:apo-[acyl-carrier-protein] pantetheinephosphotransferase | apo-ACP + CoA <=> Adenosine 3-5-bisphosphate + ACP | cytosol | 2.7.8.-, 2.7.8.7 | ACZ22831.1 | -
ATP:pantothenate 4'-phosphotransferase | PAN + ATP => ADP + H+ + 4-phosphopantothenate | cytosol | 2.7.1.33 | ACZ22833.1 | -
(R)-4'-Phosphopantothenate:L-cysteine ligase | CTP + L-Cysteine + 4-phosphopantothenate => (R)-4'-Phosphopantothenoyl-L-cysteine + PPi + CMP + 2 H+ | cytosol | 6.3.2.5 | ACZ21732.1 | -
N-[(R)-4'-Phosphopantothenoyl]-L-cysteine carboxy-lyase | H+ + (R)-4'-Phosphopantothenoyl-L-cysteine => CO2 + Phosphopantetheine | cytosol | 4.1.1.36 | ACZ21732.1 | -
ATP:pantetheine-4'-phosphate adenylyltransferase | Phosphopantetheine + ATP => PPi + Dephospho-CoA | cytosol | 2.7.7.3 | ACZ21069.1 | -
ATP:dephospho-CoA 3'-phosphotransferase | Dephospho-CoA + ATP => ADP + CoA + H+ | cytosol | 2.7.1.24 | ACZ21238.1 or ACZ21941.1 | -
(R)-4'-Phosphopantothenate:L-cysteine ligase | ATP + L-Cysteine + 4-phosphopantothenate => PPi + AMP + 2 H+ + (R)-4'-Phosphopantothenoyl-L-cysteine | cytosol | 6.3.2.5, 6.3.2.51 | ACZ21732.1 | -
(R)-Pantoate:NADP+ 2-oxidoreductase | Pantoate + NADP <=> 2-Dehydropantoate + NADPH + H+ | cytosol | 1.1.1.169 | ACZ23328.1 or ACZ20585.1 | -
5,10-Methylenetetrahydrofolate:3-methyl-2-oxobutanoate hydroxymethyltransferase | H2O + 3-Methyl-2-oxobutanoate + 5-10-Methylenetetrahydrofolate <=> Tetrahydrofolate + 2-Dehydropantoate | cytosol | 2.1.2.11 | ACZ21460.1 | -
ATP:pantothenate 4'-phosphotransferase | Pantetheine + ATP => ADP + H+ + Phosphopantetheine | cytosol | 2.7.1.33, 2.7.1.34 | ACZ22833.1 | -
2,3-Dihydroxy-3-methylbutanoate:NADP+ oxidoreductase (isomerizing) | ALCTT + NADPH + H+ <=> NADP + 2,3-Dihydroxy-isovalerate | cytosol | 1.1.1.86 | ACZ21016.1 | -
2,3-Dihydroxy-3-methylbutanoate hydro-lyase | 2,3-Dihydroxy-isovalerate => 3-Methyl-2-oxobutanoate + H2O | cytosol | 4.2.1.9 | ACZ21011.1 | -

Subsystem: Pantothenate and CoA biosynthesis